Pathway: Cysteine and methionine metabolism - Rhodococcus sp. NJ-530
KEGG pathway rhon00270
Organism: Rhodococcus sp. NJ-530 (Prokaryotes > Bacteria > Actinomycetota > Rhodococcus)
Projected from a reference pathway through KEGG orthologs, so not all of it need apply to this organism.
Only part of this genome's gene assignments is listed here.
Class: Metabolism > Amino acid metabolism

## Cysteine biosynthesis, serine => cysteine (module M00021, complete in this genome)
1. L-Serine <=> O-Acetyl-L-serine. L-Serine + Acetyl-CoA <=> O-Acetyl-L-serine + CoA (R00586, EC 2.3.1.30). Catalysed by serine O-acetyltransferase: cysE (EHW12_05170).
2. O-Acetyl-L-serine + Hydrogen sulfide => L-Cysteine. O-Acetyl-L-serine + Hydrogen sulfide <=> L-Cysteine + Acetate (R00897, EC 2.5.1.47). Catalysed by cysteine synthase: cysK (EHW12_05165).

## Further reactions
4-Phospho-L-aspartate => L-Aspartate 4-semialdehyde. L-Aspartate 4-semialdehyde + Orthophosphate + NADP+ <=> 4-Phospho-L-aspartate + NADPH + H+ (R02291, EC 1.2.1.11). Catalysed by aspartate-semialdehyde dehydrogenase: EHW12_02195.
L-Homoserine => O-Phospho-L-homoserine. ATP + L-Homoserine <=> ADP + O-Phospho-L-homoserine (R01771, EC 2.7.1.39). Catalysed by homoserine kinase: EHW12_19400.
L-Homocysteine => L-Methionine. 5-Methyltetrahydrofolate + L-Homocysteine <=> Tetrahydrofolate + L-Methionine (R00946, EC 2.1.1.13). Catalysed by 5-methyltetrahydrofolate--homocysteine methyltransferase: metH (EHW12_15500).
O-Phospho-L-serine <=> 3-Phosphonooxypyruvate. O-Phospho-L-serine + 2-Oxoglutarate <=> 3-Phosphonooxypyruvate + L-Glutamate (R04173, EC 2.6.1.52). Catalysed by phosphoserine aminotransferase: EHW12_22925.
O-Phospho-L-serine => L-Cysteine. O-Phospho-L-serine + Hydrogen sulfide <=> L-Cysteine + Orthophosphate (R07274, EC 2.5.1.47). Catalysed by cysteine synthase: cysK.

## Modules complete in this genome
Cysteine biosynthesis, serine => cysteine (M00021)
